Vitamin B6 metabolism in Acinetobacter pittii ANC 3678
Subsystem of AGORA2 Acinetobacter pittii ANC 3678, a genome-scale metabolic model of Acinetobacter pittii ANC 3678, version 2.01. It holds 15 reactions and 16 genes.

1. Erythrose 4-phosphate dehydrogenase, EC 1.2.1.72
   D-Erythrose 4-phosphate + H2O + NAD+ <=> 4-Phospho-D-erythronate + 2 H+ + NADH  (cytosol)
   Genes: 1217673.3.2596.peg
   MetaNetX MNXR1822

2. Erythronate 4-phosphate (4per) dehydrogenase, EC 1.1.1.290
   4-Phospho-D-erythronate + NAD+ <=> H+ + NADH + 2-Oxo-3-hydroxy-4-phosphobutanoate  (cytosol)
   Genes: 1217673.3.1126_3.peg or 1217673.3.886_4.peg
   MetaNetX MNXR4160

3. O-Phospho-4-hydroxy-L-threonine:2-oxoglutarate aminotransferase, EC 2.6.1.52
   L-glutamate + 2-Oxo-3-hydroxy-4-phosphobutanoate <=> 2-Oxoglutarate + O-Phospho-4-hydroxy-L-threonine  (cytosol)
   Genes: 1217673.3.1144.peg
   MetaNetX MNXR32039

4. 4-Hydroxy-L-threonine synthase, EC 4.2.3.1
   H2O + O-Phospho-4-hydroxy-L-threonine => 4-Hydroxy-L-threonine + phosphate  (cytosol)
   Genes: F930_RS06510 or WP_002048893.1
   MetaNetX MNXR239

5. 4-Hydroxy-L-threonine decarboxylase
   4-Hydroxy-L-threonine + H+ <=> 3-Aminopropane-1,2-diol + CO2  (cytosol)
   Genes: WP_005068375.1

6. NAD-dependent threonine 4-phosphate dehydrogenase, EC 1.1.1.262
   NAD+ + O-Phospho-4-hydroxy-L-threonine <=> 2-Amino-3-oxo-4-phosphonooxybutyrate + H+ + NADH  (cytosol)
   Genes: 1217673.3.77_6.peg
   MetaNetX MNXR85368

7. 4-hydroxythreonine-4-phosphate dehydrogenase, EC 1.1.1.262
   2-Amino-3-oxo-4-phosphonooxybutyrate + H+ => 3-Amino-2-oxopropyl phosphate + CO2  (cytosol)
   Genes: F930_RS06125
   MetaNetX MNXR85587

8. pyridoxine 5-phosphate synthase, EC 2.6.99.2
   3-Amino-2-oxopropyl phosphate + 1-deoxy-D-xylulose 5-phosphate => 2 H2O + H+ + Pyridoxine 5-phosphate + phosphate  (cytosol)
   Genes: 1217673.3.1211.peg
   MetaNetX MNXR8716

9. Pyridoxine 5-Phosphate Oxidase, EC 1.4.3.5
   O2 + Pyridoxine 5-phosphate => Hydrogen peroxide + Pyridoxal 5-phosphate  (cytosol)
   Genes: 1217673.3.703.peg
   MetaNetX MNXR4138

10. pyridoxine 5-phosphate oxidase (anaerboic, EC 1.4.3.5
   NAD+ + Pyridoxine 5-phosphate => H+ + NADH + Pyridoxal 5-phosphate  (cytosol)

11. 4-(phosphonooxy)threonine:NAD oxidoreductase
   NAD+ + O-Phospho-4-hydroxy-L-threonine <=> 3-Amino-2-oxopropyl phosphate + CO2 + NADH  (cytosol)
   Genes: F930_RS06125

12. Pyridoxamine Kinase, EC 2.7.1.35
   ATP + Pyridoxamine => ADP + H+ + Pyridoxamine 5-phosphate  (cytosol)
   Genes: F930_RS05475 or F930_RS09705 or WP_005066994.1
   Rhea 25107; KEGG R02493; MetaNetX MNXR103357

13. Pyridoxamine 5-Phosphate Oxidase, EC 1.4.3.5
   H2O + O2 + Pyridoxamine 5-phosphate => Hydrogen peroxide + Ammonium + Pyridoxal 5-phosphate  (cytosol)
   Genes: WP_002121930.1 or F930_RS09245
   MetaNetX MNXR84084

14. Pyridoxal Kinase, EC 2.7.1.35
   ATP + Pyridoxal => ADP + H+ + Pyridoxal 5-phosphate  (cytosol)
   Genes: WP_005066994.1 or F930_RS05475 or F930_RS09705
   Rhea 10227; KEGG R00174; MetaNetX MNXR103361

15. Pyridoxine Kinase, EC 2.7.1.35
   ATP + Pyridoxine => ADP + H+ + Pyridoxine 5-phosphate  (cytosol)
   Genes: F930_RS05475 or F930_RS09705 or WP_005066994.1
   Rhea 25111; KEGG R01909; MetaNetX MNXR103362